A KEGG organism pathway
Organism: Salmonella enterica subsp. enterica serovar Typhimurium 798 (Prokaryotes > Bacteria > Enterobacteria > Salmonella)
The steps and any description are KEGG's general ones. This genome's genes are matched to them by orthology.

## Genes
* rfe (UMN798_4255): putative undecaprenyl-phosphate alpha-N-acetylglucosaminyltransferase [K02851; EC 2.7.8.33, 2.7.8.35]

Name of this pathway: O-Antigen repeat unit biosynthesis - Salmonella enterica subsp. enterica serovar Typhimurium 798
KEGG pathway sef00542
Class: Metabolism > Glycan biosynthesis and metabolism
